new_model_v2 (LewisLabUCSD/celegans_reconciliation): sphingolipid metabolism
Organism: an organism or community that the file does not name
20 reactions and 28 genes.

1. Galactosylceramidase, EC 3.2.1.46
   H2O + cerebroside ⇌ D-Galactose + sphingosine-containing ceramide  (cytosol)
   Genes: C29E4.10
   Note: proteins: C29E4.10

2. Glucosylceramidase, EC 3.2.1.45
   H2O + D-glucosyl-N-acylsphingosine ⇌ Beta-D-glucose + sphingosine-containing ceramide + ceramide  (cytosol)
   Genes: (F11E6.1) or (C33C12.3) or (R08F11.1) or (Y4C6B.6) or (C33C12.8)
   Note: proteins: MONOMER909-1726, MONOMER909-3899, R08F11.1, Y4C6B.6, C33C12.8

3. Sphingomyelin phosphodiesterase, EC 3.1.4.12
   Choline phosphate + H+ + sphingosine-containing ceramide → H2O + Sphingomyelin  (cytosol)
   Genes: (W03G1.7) or (ZK455.4) or (B0252.2)
   Note: proteins: W03G1.7, ZK455.4, B0252.2

4. ceramide glucosyltransferase, EC 2.4.1.80
   H+ + UDPglucose + sphingosine-containing ceramide → UDP + D-glucosyl-N-acylsphingosine  (cytosol)
   Genes: (F59G1.1) or (F20B4.6) or (T06C12.10)
   Note: proteins: MONOMER909-3716, F20B4.6, T06C12.10

5. Ceramide kinase, EC 2.7.1.138
   ATP + sphingosine-containing ceramide → ADP + ceramide 1-phosphate  (cytosol)
   Genes: T10B11.2
   Note: proteins: T10B11.2

6. Ceramidase, EC 3.5.1.23
   H2O + H+ + sphingosine-containing ceramide → Sphingosine + R total  (cytosol)
   Genes: (F27E5.1) or (K11D2.2)
   Note: proteins: F27E5.1, K11D2.2

7. Sphingosine N-acyltransferase, EC 2.3.1.24
   Sphingosine + R total Coenzyme A → CoA + sphingosine-containing ceramide  (cytosol)
   Genes: (Y6B3B.10) or (C09G4.1) or (K02G10.6)
   Note: proteins: Y6B3B.10, C09G4.1, K02G10.6

8. Sphingomyelin synthase, EC 2.7.8.27
   Phosphatidylcholine + sphingosine-containing ceramide → 1,2-diacylglycerol + Sphingomyelin  (cytosol)
   Genes: (Y22D7AL.8) or (F53H8.4) or (H21P03.3)
   Note: proteins: Y22D7AL.8, F53H8.4, H21P03.3

9. SPHK21_c, EC 2.7.1.91
   ATP + Sphingosine → 2 H+ + ADP + Sphingosine 1-phosphate  (cytosol)
   Genes: C34C6.5
   Note: proteins: C34C6.5

10. sphinganine 1-phosphatase, EC 3.1.3.4
   H2O + Sphingosine 1-phosphate → Phosphate + Sphingosine  (cytosol)

11. RXN3DJ_11230_c, EC 4.1.2.27
   Sphingosine 1-phosphate → 2-trans-Hexadecenal + Ethanolamine phosphate  (cytosol)
   Genes: (B0222.4) or (Y66H1B.4)
   Note: proteins: B0222.4, Y66H1B.4

12. RXN909_156_c, EC 4.1.2.27
   Ethanolamine phosphate + Hexadecanal → Sphinganine 1-phosphate  (cytosol)
   Genes: (B0222.4) or (Y66H1B.4)
   Note: proteins: B0222.4, Y66H1B.4

13. 2-hexadecenal reductase, EC 1.3.1.27
   2-trans-Hexadecenal + H+ + NADPH → Hexadecanal + NADP+  (cytosol)

14. Glucosylceramidase, EC 3.2.1.45
   H2O + D-glucosyl-N-acylsphingosine ⇌ Beta-D-glucose + sphingosine-containing ceramide + ceramide  (mitochondrion)
   Genes: (Y105E8A.10) or (R08F11.1)
   Note: proteins: MONOMER909-4016, R08F11.1

15. Serine C-palmitoyltransferase, EC 2.3.1.50
   H+ + L-serine + Palmitoyl-CoA (n-C16:0CoA) → CO2 + 3-Dehydrosphinganine + CoA  (cytosol)
   Genes: (T22G5.5 and C23H3.4) or (F43H9.2 and C23H3.4)
   Note: proteins: T22G5.5, MONOMER909-3973, MONOMER909-1461

16. 3-dehydrosphinganine reductase, EC 1.1.1.102
   H+ + 3-Dehydrosphinganine + NADPH → NADP+ + Sphinganine  (cytosol)

17. RXN3DJ_118_c
   R total Coenzyme A + Sphinganine → CoA + dihydroceramide  (cytosol)
   Genes: (Y6B3B.10) or (K02G10.6) or (C09G4.1)
   Note: proteins: Y6B3B.10, K02G10.6, C09G4.1

18. RXN3DJ_11100_c
   dihydroceramide → sphingosine-containing ceramide  (cytosol)

19. Glucosylceramidase, EC 3.2.1.45
   H2O + D-glucosyl-N-acylsphingosine ⇌ Beta-D-glucose + sphingosine-containing ceramide + ceramide  (nucleus)
   Genes: Y105E8A.10
   Note: proteins: MONOMER909-4016

20. ceramide glucosyltransferase, EC 2.4.1.80
   H+ + UDPglucose + sphingosine-containing ceramide → UDP + D-glucosyl-N-acylsphingosine  (nucleus)
   Genes: T06C12.10
   Note: proteins: T06C12.10

Genes: C29E4.10, Y105E8A.10, R08F11.1, F11E6.1, C33C12.3, Y4C6B.6, C33C12.8, W03G1.7, ZK455.4, B0252.2, B0222.4, Y66H1B.4, T06C12.10, F59G1.1, F20B4.6, T10B11.2, T22G5.5, C23H3.4, F43H9.2, F27E5.1, K11D2.2, Y6B3B.10, C09G4.1, K02G10.6, C34C6.5, Y22D7AL.8, F53H8.4, H21P03.3